One subsystem of AGORA2 Escherichia coli HS, a genome-scale metabolic model of Escherichia coli HS, version 2.01: 6 reactions and 15 genes.

1. GTP:alpha-D-glucose-1-phosphate guanylyltransferase
   D-Glucose 1-phosphate + GTP + H+ → GDP-glucose + Diphosphate  (cytosol)
   Genes: ECHS_RS05015 or WP_000011603.1

2. CDP-3,6-dideoxy-D-glucose 2-epimerase
   CDP-3,6-dideoxy-D-glucose ⇌ CDP-3,6-dideoxy-D-mannose  (cytosol)
   Genes: WP_000866670.1 or ECHS_RS19720

3. ADP:glucose-1-phosphate adenylyltransferase
   ADP + D-Glucose 1-phosphate + H+ ⇌ ADP alpha-D-glucoside(2-) + phosphate  (cytosol)
   Genes: WP_001090362.1

4. Glucose-1-Phosphate Thymidylyltransferase, EC 2.7.7.24
   dTTP + D-Glucose 1-phosphate + H+ → dTDP-glucose(2-) + Diphosphate  (cytosol)
   Genes: ECHS_RS19735 or ECHS_RS02135 or WP_000676429.1 or ECHS_RS10825

5. DTDPglucose 4, 6-Dehydratase, EC 4.2.1.46
   dTDP-glucose(2-) → dTDP-4-dehydro-6-deoxy-alpha-D-glucose(2-) + H2O  (cytosol)
   Genes: WP_000699389.1 or WP_001226588.1 or ECHS_RS10830 or ECHS_RS19730

6. ATP:D-ribose-5-phosphate 1-phosphotransferase
   ATP + alpha-D-Ribose 5-phosphate ⇌ ADP + H+ + D-Ribose 1,5-bisphosphate  (cytosol)
   Genes: ECHS_RS06630 or WP_000068089.1

Genes: ECHS_RS05015, WP_000011603.1, WP_000866670.1, ECHS_RS19720, WP_001090362.1, ECHS_RS19735, ECHS_RS02135, WP_000676429.1, ECHS_RS10825, ECHS_RS06630, WP_000068089.1, WP_000699389.1, WP_001226588.1, ECHS_RS10830, ECHS_RS19730

Subsystem: Nucleotide sugar metabolism